# Microbial metabolism in diverse environments - Rhodococcus sp. P1Y (part 1 of 3)
KEGG pathway rhop01120
Organism: Rhodococcus sp. P1Y (Prokaryotes > Bacteria > Actinomycetota > Rhodococcus)
The steps and any description are KEGG's general ones. This genome's genes are matched to them by orthology.
Class: Pathway map

Pentose phosphate pathway (Pentose phosphate cycle) (module M00004, complete in this genome):
1) beta-D-Glucose 6-phosphate <=> D-Glucono-1,5-lactone 6-phosphate. beta-D-Glucose 6-phosphate + NADP+ <=> D-Glucono-1,5-lactone 6-phosphate + NADPH + H+ (R02736, EC 1.1.1.363, 1.1.1.49). Catalysed by glucose-6-phosphate 1-dehydrogenase: zwf (D8W71_15590), D8W71_16635, D8W71_25715. Alternatively: beta-D-Glucose 6-phosphate + NAD+ <=> D-Glucono-1,5-lactone 6-phosphate + NADH + H+ (R10907, EC 1.1.1.363). Catalysed by glucose-6-phosphate 1-dehydrogenase: zwf, D8W71_16635, D8W71_25715.
2) D-Glucono-1,5-lactone 6-phosphate <=> 6-Phospho-D-gluconate. D-Glucono-1,5-lactone 6-phosphate + H2O <=> 6-Phospho-D-gluconate (R02035, EC 3.1.1.31). Catalysed by 6-phosphogluconolactonase: pgl (D8W71_16625).
3) 6-Phospho-D-gluconate <=> D-Ribulose 5-phosphate. 6-Phospho-D-gluconate + NADP+ <=> D-Ribulose 5-phosphate + CO2 + NADPH + H+ (R01528, EC 1.1.1.44). Catalysed by 6-phosphogluconate dehydrogenase: gnd (D8W71_03585), gndA (D8W71_17530). Alternatively: 6-Phospho-D-gluconate + NAD+ <=> D-Ribulose 5-phosphate + CO2 + NADH + H+ (R10221, EC 1.1.1.343). Catalysed by 6-phosphogluconate dehydrogenase: gnd, gndA.
4) D-Ribulose 5-phosphate <=> D-Xylulose 5-phosphate (R01529, EC 5.1.3.1). Catalysed by ribulose-phosphate 3-epimerase: rpe (D8W71_16545).
5) From the product of step 3: D-Ribulose 5-phosphate <=> D-Ribose 5-phosphate. D-Ribose 5-phosphate <=> D-Ribulose 5-phosphate (R01056, EC 5.3.1.6). Catalysed by ribose 5-phosphate isomerase B: D8W71_20075, D8W71_23115.
6) D-Ribose 5-phosphate + D-Xylulose 5-phosphate <=> Sedoheptulose 7-phosphate + D-Glyceraldehyde 3-phosphate. Sedoheptulose 7-phosphate + D-Glyceraldehyde 3-phosphate <=> D-Ribose 5-phosphate + D-Xylulose 5-phosphate (R01641, EC 2.2.1.1). Catalysed by transketolase: D8W71_04515, D8W71_16645.
7) Sedoheptulose 7-phosphate + D-Glyceraldehyde 3-phosphate <=> D-Erythrose 4-phosphate + D-Fructose 6-phosphate (R08575, EC 2.2.1.2). Catalysed by transaldolase: tal (D8W71_16640).
8) D-Erythrose 4-phosphate + D-Xylulose 5-phosphate <=> D-Fructose 6-phosphate + D-Glyceraldehyde 3-phosphate. D-Fructose 6-phosphate + D-Glyceraldehyde 3-phosphate <=> D-Erythrose 4-phosphate + D-Xylulose 5-phosphate (R01067, EC 2.2.1.1). Catalysed by transketolase: D8W71_04515, D8W71_16645.
9) D-Fructose 6-phosphate <=> alpha-D-Glucose 6-phosphate. alpha-D-Glucose 6-phosphate <=> D-Fructose 6-phosphate (R13199, EC 5.3.1.9). Catalysed by glucose-6-phosphate isomerase: D8W71_10465.
10) alpha-D-Glucose 6-phosphate <=> beta-D-Glucose 6-phosphate (R02739, EC 5.3.1.9). Catalysed by glucose-6-phosphate isomerase: D8W71_10465.

Trans-cinnamate degradation, trans-cinnamate => acetyl-CoA (module M00545, complete in this genome):
1) trans-Cinnamate <=> cis-3-(3-Carboxyethenyl)-3,5-cyclohexadiene-1,2-diol. trans-Cinnamate + Oxygen + NADH + H+ <=> cis-3-(3-Carboxyethenyl)-3,5-cyclohexadiene-1,2-diol + NAD+ (R06783, EC 1.14.12.19). Catalysed by 3-phenylpropionate/trans-cinnamate dioxygenase ferredoxin reductase component: D8W71_26515; 3-phenylpropionate/trans-cinnamate dioxygenase ferredoxin component: D8W71_00135.
2) cis-3-(3-Carboxyethenyl)-3,5-cyclohexadiene-1,2-diol <=> trans-2,3-Dihydroxycinnamate. Reaction R06785. No gene is listed for this step.
3) From the substrate of step 1: trans-Cinnamate => trans-3-Hydroxycinnamate. Reaction R06781. No gene is listed for this step.
4) trans-3-Hydroxycinnamate <=> trans-2,3-Dihydroxycinnamate. trans-3-Hydroxycinnamate + Oxygen + NADH + H+ <=> trans-2,3-Dihydroxycinnamate + H2O + NAD+ (R06787, EC 1.14.13.127). Catalysed by 3-(3-hydroxy-phenyl)propionate hydroxylase: D8W71_08320, D8W71_08345.
5) trans-2,3-Dihydroxycinnamate <=> 2-Hydroxy-6-ketononatrienedioate. trans-2,3-Dihydroxycinnamate + Oxygen <=> 2-Hydroxy-6-ketononatrienedioate (R06788, EC 1.13.11.16). Catalysed by 2,3-dihydroxyphenylpropionate 1,2-dioxygenase: D8W71_11835.
6) 2-Hydroxy-6-ketononatrienedioate <=> 2-Hydroxy-2,4-pentadienoate. 2-Hydroxy-6-ketononatrienedioate + H2O <=> 2-Hydroxy-2,4-pentadienoate + Fumarate (R06789, EC 3.7.1.14). Catalysed by 2-hydroxy-6-oxonona-2,4-dienedioate hydrolase: D8W71_11845.
7) 2-Hydroxy-2,4-pentadienoate <=> 4-Hydroxy-2-oxopentanoate. 2-Hydroxy-2,4-pentadienoate + H2O <=> 4-Hydroxy-2-oxopentanoate (R02601, EC 4.2.1.80). Catalysed by 2-keto-4-pentenoate hydratase: D8W71_01710.
8) 4-Hydroxy-2-oxopentanoate <=> Acetaldehyde. Acetaldehyde + Pyruvate <=> 4-Hydroxy-2-oxopentanoate (R00750, EC 4.1.3.39). Catalysed by 4-hydroxy 2-oxovalerate aldolase: dmpG (D8W71_01700).
9) Acetaldehyde <=> Acetyl-CoA. Acetaldehyde + CoA + NAD+ <=> Acetyl-CoA + NADH + H+ (R00228, EC 1.2.1.10). Catalysed by acetaldehyde dehydrogenase: D8W71_01705.

Assimilatory sulfate reduction, sulfate => H2S (module M00176, complete in this genome):
1) Sulfate <=> Adenylyl sulfate. ATP + Sulfate <=> Diphosphate + Adenylyl sulfate (R00529, EC 2.7.7.4). Catalysed by bifunctional enzyme CysN/CysC: cysC (D8W71_22955); sulfate adenylyltransferase subunit 1: D8W71_19685; sulfate adenylyltransferase subunit 2: D8W71_19680, cysD (D8W71_22960).
2) Adenylyl sulfate <=> 3'-Phosphoadenylyl sulfate. ATP + Adenylyl sulfate <=> ADP + 3'-Phosphoadenylyl sulfate (R00509, EC 2.7.1.25). Catalysed by bifunctional enzyme CysN/CysC: cysC.
3) 3'-Phosphoadenylyl sulfate <=> Sulfite. Thioredoxin + 3'-Phosphoadenylyl sulfate <=> Thioredoxin disulfide + Sulfite + Adenosine 3',5'-bisphosphate (R02021, EC 1.8.4.8). Catalysed by phosphoadenosine phosphosulfate reductase: D8W71_19675.
4) Sulfite <=> Hydrogen sulfide. Hydrogen sulfide + 3 NADP+ + 3 H2O <=> Sulfite + 3 NADPH + 3 H+ (R00858, EC 1.8.1.2). Catalysed by sulfite reductase (NADPH) flavoprotein alpha-component: D8W71_19400, D8W71_21580. Alternatively: Hydrogen sulfide + 6 Oxidized ferredoxin + 3 H2O <=> Sulfite + 6 Reduced ferredoxin + 6 H+ (R00859, EC 1.8.7.1). Catalysed by sulfite reductase (ferredoxin): D8W71_19670.

Methylcitrate cycle (module M00982, complete in this genome):
1) Oxaloacetate + Propanoyl-CoA <=> 2-Methylcitrate. 2-Methylcitrate + CoA <=> Propanoyl-CoA + Oxaloacetate + H2O (R00931, EC 2.3.3.5). Catalysed by 2-methylcitrate synthase: D8W71_01425.
2) 2-Methylcitrate <=> 2-Methyl-trans-aconitate. Reaction R11263. No gene is listed for this step.
3) 2-Methyl-trans-aconitate <=> (Z)-But-2-ene-1,2,3-tricarboxylate. Reaction R11264. No gene is listed for this step.
  Alternative to steps 2-3: 2-Methylcitrate <=> (Z)-But-2-ene-1,2,3-tricarboxylate. 2-Methylcitrate <=> (Z)-But-2-ene-1,2,3-tricarboxylate + H2O (R04424, EC 4.2.1.79). Catalysed by 2-methylcitrate dehydratase: D8W71_01415.
4) (Z)-But-2-ene-1,2,3-tricarboxylate <=> (2S,3R)-3-Hydroxybutane-1,2,3-tricarboxylate. (2S,3R)-3-Hydroxybutane-1,2,3-tricarboxylate <=> (Z)-But-2-ene-1,2,3-tricarboxylate + H2O (R04425, EC 4.2.1.99). Catalysed by aconitate hydratase A / 2-methylisocitrate dehydratase: D8W71_16745.
5) (2S,3R)-3-Hydroxybutane-1,2,3-tricarboxylate <=> Succinate. (2S,3R)-3-Hydroxybutane-1,2,3-tricarboxylate <=> Pyruvate + Succinate (R00409, EC 4.1.3.30). Catalysed by isocitrate/methylisocitrate lyase: aceA (D8W71_25510); methylisocitrate lyase: prpB (D8W71_01420).
6) Succinate <=> Fumarate. Quinone + Succinate <=> Hydroquinone + Fumarate (R02164, EC 1.3.5.1). Catalysed by succinate dehydrogenase flavoprotein subunit: D8W71_01595, D8W71_13480; succinate dehydrogenase iron-sulfur subunit: D8W71_13475; succinate dehydrogenase cytochrome b subunit: sdhC (D8W71_13490); succinate dehydrogenase membrane anchor subunit: D8W71_13485.
7) Fumarate <=> (S)-Malate. (S)-Malate <=> Fumarate + H2O (R01082, EC 4.2.1.2). Catalysed by fumarate hydratase, class II: D8W71_24325.
8) (S)-Malate <=> Oxaloacetate. (S)-Malate + Quinone <=> Oxaloacetate + Hydroquinone (R00361, EC 1.1.5.4). Catalysed by malate dehydrogenase (quinone): mqo (D8W71_04210), mqo (D8W71_15190).

Entner-Doudoroff pathway, glucose-6P => glyceraldehyde-3P + pyruvate (module M00008, complete in this genome):
1) beta-D-Glucose 6-phosphate <=> D-Glucono-1,5-lactone 6-phosphate. Reaction R02736 (zwf, D8W71_16635, D8W71_25715), as in step 1 of module M00004.
2) D-Glucono-1,5-lactone 6-phosphate <=> 6-Phospho-D-gluconate. Reaction R02035 (pgl), as in step 2 of module M00004.
3) 6-Phospho-D-gluconate <=> 2-Dehydro-3-deoxy-6-phospho-D-gluconate. 6-Phospho-D-gluconate <=> 2-Dehydro-3-deoxy-6-phospho-D-gluconate + H2O (R02036, EC 4.2.1.12). Catalysed by phosphogluconate dehydratase: D8W71_24235.
4) 2-Dehydro-3-deoxy-6-phospho-D-gluconate <=> D-Glyceraldehyde 3-phosphate + Pyruvate (R05605, EC 4.1.2.14). Catalysed by 2-dehydro-3-deoxyphosphogluconate aldolase / (4S)-4-hydroxy-2-oxoglutarate aldolase: eda (D8W71_08745), eda (D8W71_21530), D8W71_22695, eda (D8W71_24230).

Phosphate acetyltransferase-acetate kinase pathway, acetyl-CoA => acetate (module M00579, complete in this genome):
1) Acetyl-CoA <=> Acetyl phosphate. Acetyl-CoA + Orthophosphate <=> CoA + Acetyl phosphate (R00230, EC 2.3.1.8). Catalysed by phosphate acetyltransferase: D8W71_26085.
2) Acetyl phosphate <=> Acetate. ATP + Acetate <=> ADP + Acetyl phosphate (R00315, EC 2.7.2.1). Catalysed by acetate kinase: D8W71_26080.

Reductive pentose phosphate cycle (Calvin cycle) (module M00165, partly present):
1) CO2 + D-Ribulose 1,5-bisphosphate <=> 3-Phospho-D-glycerate. Reaction R00024. No gene is listed for this step.
2) 3-Phospho-D-glycerate <=> 3-Phospho-D-glyceroyl phosphate. ATP + 3-Phospho-D-glycerate <=> ADP + 3-Phospho-D-glyceroyl phosphate (R01512, EC 2.7.2.3). Catalysed by phosphoglycerate kinase: D8W71_16600.
3) 3-Phospho-D-glyceroyl phosphate <=> D-Glyceraldehyde 3-phosphate. D-Glyceraldehyde 3-phosphate + Orthophosphate + NAD+ <=> 3-Phospho-D-glyceroyl phosphate + NADH + H+ (R01061, EC 1.2.1.12). Catalysed by glyceraldehyde 3-phosphate dehydrogenase (phosphorylating): gap (D8W71_16595).
4) D-Glyceraldehyde 3-phosphate <=> Glycerone phosphate (R01015, EC 5.3.1.1). Catalysed by triosephosphate isomerase (TIM): D8W71_16605.
5) D-Glyceraldehyde 3-phosphate + Glycerone phosphate <=> D-Fructose 1,6-bisphosphate. D-Fructose 1,6-bisphosphate <=> Glycerone phosphate + D-Glyceraldehyde 3-phosphate (R01068, EC 4.1.2.13). Catalysed by fructose-bisphosphate aldolase, class II: D8W71_26425.
6) D-Fructose 1,6-bisphosphate <=> D-Fructose 6-phosphate. D-Fructose 1,6-bisphosphate + H2O <=> D-Fructose 6-phosphate + Orthophosphate (R00762, EC 3.1.3.11). Catalysed by fructose-1,6-bisphosphatase II: glpX (D8W71_24320).
7) D-Fructose 6-phosphate + D-Glyceraldehyde 3-phosphate <=> D-Erythrose 4-phosphate + D-Xylulose 5-phosphate. Reaction R01067 (D8W71_04515, D8W71_16645), as in step 8 of module M00004.
8) D-Erythrose 4-phosphate + Glycerone phosphate <=> Sedoheptulose 1,7-bisphosphate. Sedoheptulose 1,7-bisphosphate <=> Glycerone phosphate + D-Erythrose 4-phosphate (R01829, EC 4.1.2.13). Catalysed by fructose-bisphosphate aldolase, class II: D8W71_26425.
9) From the product of step 7: D-Erythrose 4-phosphate + D-Fructose 6-phosphate <=> Sedoheptulose 7-phosphate + D-Glyceraldehyde 3-phosphate. Reaction R08575 (tal), as in step 7 of module M00004.
10) From the product of step 8: Sedoheptulose 1,7-bisphosphate <=> Sedoheptulose 7-phosphate. Reaction R01845. No gene is listed for this step.
11) Sedoheptulose 7-phosphate + D-Glyceraldehyde 3-phosphate <=> D-Ribose 5-phosphate + D-Xylulose 5-phosphate. Reaction R01641 (D8W71_04515, D8W71_16645), as in step 6 of module M00004.
12) D-Ribose 5-phosphate <=> D-Ribulose 5-phosphate. Reaction R01056 (D8W71_20075, D8W71_23115), as in step 5 of module M00004.
13) From the product of step 11: D-Xylulose 5-phosphate <=> D-Ribulose 5-phosphate. Reaction R01529 (rpe), as in step 4 of module M00004.
14) D-Ribulose 5-phosphate <=> D-Ribulose 1,5-bisphosphate. Reaction R01523. No gene is listed for this step.

Reductive citrate cycle (Arnon-Buchanan cycle) (module M00173, partly present):
1) Acetyl-CoA <=> Pyruvate. Reaction R01196 or R10866. No gene is listed for this step.
2) Pyruvate <=> Phosphoenolpyruvate. ATP + Pyruvate + H2O <=> AMP + Phosphoenolpyruvate + Orthophosphate (R00199, EC 2.7.9.2). Catalysed by pyruvate, water dikinase: D8W71_02240, D8W71_11745.
3) Phosphoenolpyruvate <=> Oxaloacetate. Orthophosphate + Oxaloacetate <=> H2O + Phosphoenolpyruvate + CO2 (R00345, EC 4.1.1.31). Catalysed by phosphoenolpyruvate carboxylase: D8W71_16615.
  Alternative to steps 2-3: Pyruvate <=> Oxaloacetate. ATP + Pyruvate + HCO3- <=> ADP + Orthophosphate + Oxaloacetate (R00344, EC 6.4.1.1). Catalysed by pyruvate carboxylase: D8W71_14860.
4) Oxaloacetate <=> (S)-Malate. Reaction R00342. No gene is listed for this step.
5) (S)-Malate <=> Fumarate. Reaction R01082 (D8W71_24325), as in step 7 of module M00982.
6) Fumarate <=> Succinate. Reaction R02164 (D8W71_01595, D8W71_13480, D8W71_13475, sdhC, D8W71_13485), as in step 6 of module M00982.
7) Succinate <=> Succinyl-CoA. ATP + Succinate + CoA <=> ADP + Orthophosphate + Succinyl-CoA (R00405, EC 6.2.1.5). Catalysed by succinyl-CoA synthetase alpha subunit: sucD (D8W71_10520); succinyl-CoA synthetase beta subunit: D8W71_10515.
8) Succinyl-CoA <=> 2-Oxoglutarate. Reaction R01197. No gene is listed for this step.
9) 2-Oxoglutarate <=> Isocitrate. Isocitrate + NADP+ <=> 2-Oxoglutarate + CO2 + NADPH + H+ (R00267, EC 1.1.1.42). Catalysed by isocitrate dehydrogenase: D8W71_22345.
10) Isocitrate <=> cis-Aconitate. Isocitrate <=> cis-Aconitate + H2O (R01900, EC 4.2.1.3). Catalysed by aconitate hydratase A / 2-methylisocitrate dehydratase: D8W71_16745.
11) cis-Aconitate <=> Citrate. Citrate <=> cis-Aconitate + H2O (R01325, EC 4.2.1.3). Catalysed by aconitate hydratase A / 2-methylisocitrate dehydratase: D8W71_16745.
12) Citrate <=> (3S)-Citryl-CoA. Reaction R01322. No gene is listed for this step.
13) (3S)-Citryl-CoA <=> Oxaloacetate + Acetyl-CoA. Reaction R00354. No gene is listed for this step.

Lysine degradation, bacteria, L-lysine => glutarate => succinate/acetyl-CoA (module M00957, partly present):
1) L-Lysine <=> 5-Aminopentanamide. L-Lysine + Oxygen <=> 5-Aminopentanamide + CO2 + H2O (R00449, EC 1.13.12.2). Catalysed by lysine 2-monooxygenase: D8W71_12410.
2) 5-Aminopentanamide <=> 5-Aminopentanoate. 5-Aminopentanamide + H2O <=> 5-Aminopentanoate + Ammonia (R02273, EC 3.5.1.30). Catalysed by 5-aminopentanamidase: D8W71_12405.
3) 5-Aminopentanoate <=> 5-Oxopentanoate. 5-Aminopentanoate + 2-Oxoglutarate <=> 5-Oxopentanoate + L-Glutamate (R02274, EC 2.6.1.48). Catalysed by 4-aminobutyrate aminotransferase / (S)-3-amino-2-methylpropionate transaminase / 5-aminovalerate transaminase: gabT (D8W71_07875).
4) 5-Oxopentanoate <=> Glutarate. 5-Oxopentanoate + NAD+ + H2O <=> Glutarate + NADH + H+ (R02401, EC 1.2.1.20). Catalysed by succinate-semialdehyde dehydrogenase / glutarate-semialdehyde dehydrogenase: D8W71_02875, D8W71_07870, D8W71_10470, D8W71_19870, D8W71_20750, D8W71_21000, D8W71_22540.
5) Glutarate + 2-Oxoglutarate <=> (S)-2-Hydroxyglutarate + Succinate. Reaction R12216. No gene is listed for this step.
6) (S)-2-Hydroxyglutarate <=> 2-Oxoglutarate. Reaction R12217. No gene is listed for this step.
7) From the product of step 4: Glutarate <=> Glutaryl-CoA. Reaction R13035. No gene is listed for this step.
8) Glutaryl-CoA <=> Crotonoyl-CoA. Glutaryl-CoA + Electron-transferring flavoprotein <=> Crotonoyl-CoA + Reduced electron-transferring flavoprotein + CO2 (R02488, EC 1.3.8.6). Catalysed by glutaryl-CoA dehydrogenase: D8W71_12505, D8W71_13470.
9) Crotonoyl-CoA <=> (S)-3-Hydroxybutanoyl-CoA. (S)-3-Hydroxybutanoyl-CoA <=> Crotonoyl-CoA + H2O (R03026, EC 4.2.1.17). Catalysed by enoyl-CoA hydratase: D8W71_14555; 3-hydroxyacyl-CoA dehydrogenase / enoyl-CoA hydratase / 3-hydroxybutyryl-CoA epimerase: D8W71_01025.
10) (S)-3-Hydroxybutanoyl-CoA <=> Acetoacetyl-CoA. (S)-3-Hydroxybutanoyl-CoA + NAD+ <=> Acetoacetyl-CoA + NADH + H+ (R01975, EC 1.1.1.35). Catalysed by 3-hydroxyacyl-CoA dehydrogenase / enoyl-CoA hydratase / 3-hydroxybutyryl-CoA epimerase: D8W71_01025.
11) Acetoacetyl-CoA <=> Acetyl-CoA. 2 Acetyl-CoA <=> CoA + Acetoacetyl-CoA (R00238, EC 2.3.1.16, 2.3.1.9). Catalysed by acetyl-CoA C-acetyltransferase: D8W71_01030, D8W71_01675, D8W71_03010, D8W71_05975, D8W71_07960, D8W71_08005, D8W71_11350, D8W71_11545, D8W71_12490, D8W71_20025, D8W71_20955, D8W71_21145, D8W71_21450, D8W71_24640, D8W71_26710, D8W71_26825, D8W71_26840; acetyl-CoA acyltransferase: D8W71_08005, D8W71_26710, D8W71_26840, D8W71_04685, D8W71_16105.

F420 biosynthesis, archaea (module M00378, partly present):
1) 5-Amino-6-(1-D-ribitylamino)uracil <=> 5-Amino-5-(4-hydroxybenzyl)-6-(D-ribitylimino)-5,6-dihydrouracil. 5-Amino-6-(1-D-ribitylamino)uracil + L-Tyrosine + S-Adenosyl-L-methionine <=> 5-Amino-5-(4-hydroxybenzyl)-6-(D-ribitylimino)-5,6-dihydrouracil + Iminoglycine + L-Methionine + 5'-Deoxyadenosine (R12161, EC 2.5.1.147). Catalysed by FO synthase: D8W71_24065.
2) 5-Amino-5-(4-hydroxybenzyl)-6-(D-ribitylimino)-5,6-dihydrouracil <=> 7,8-Didemethyl-8-hydroxy-5-deazariboflavin. 5-Amino-5-(4-hydroxybenzyl)-6-(D-ribitylimino)-5,6-dihydrouracil + S-Adenosyl-L-methionine <=> 7,8-Didemethyl-8-hydroxy-5-deazariboflavin + Ammonia + L-Methionine + 5'-Deoxyadenosine (R12162, EC 4.3.1.32). Catalysed by FO synthase: D8W71_24065.
3) New starting compound: (2S)-2-Phospholactate <=> (2S)-Lactyl-2-diphospho-5'-guanosine. (2S)-2-Phospholactate + GTP <=> (2S)-Lactyl-2-diphospho-5'-guanosine + Diphosphate (R09397, EC 2.7.7.68). Catalysed by 2-phospho-L-lactate/phosphoenolpyruvate guanylyltransferase: cofC (D8W71_14805).
4) (2S)-Lactyl-2-diphospho-5'-guanosine + 7,8-Didemethyl-8-hydroxy-5-deazariboflavin <=> Coenzyme F420-0. 7,8-Didemethyl-8-hydroxy-5-deazariboflavin + (2S)-Lactyl-2-diphospho-5'-guanosine <=> Coenzyme F420-0 + GMP (R09398, EC 2.7.8.28). Catalysed by LPPG:FO 2-phospho-L-lactate transferase: D8W71_13910.
5) Coenzyme F420-0 <=> Coenzyme F420-1. Coenzyme F420-0 + GTP + L-Glutamate <=> Coenzyme F420-1 + GDP + Orthophosphate (R09399, EC 6.3.2.31). Catalysed by dehydro coenzyme F420 reductase / coenzyme F420-0:L-glutamate ligase / coenzyme F420-1:gamma-L-glutamate ligase: D8W71_13905.
6) Coenzyme F420-1 <=> Coenzyme F420. Coenzyme F420-1 + GTP + L-Glutamate <=> Coenzyme F420 + GDP + Orthophosphate (R09400, EC 6.3.2.34). Catalysed by dehydro coenzyme F420 reductase / coenzyme F420-0:L-glutamate ligase / coenzyme F420-1:gamma-L-glutamate ligase: D8W71_13905.

Phenylacetate degradation, phenylaxetate => acetyl-CoA/succinyl-CoA (module M00878, partly present):
1) Phenylacetic acid <=> Phenylacetyl-CoA. ATP + Phenylacetic acid + CoA <=> AMP + Diphosphate + Phenylacetyl-CoA (R02539, EC 6.2.1.30). Catalysed by phenylacetate-CoA ligase: D8W71_11390.
2) Phenylacetyl-CoA <=> 2-(1,2-Epoxy-1,2-dihydrophenyl)acetyl-CoA. Reaction R09838. No gene is listed for this step.
3) 2-(1,2-Epoxy-1,2-dihydrophenyl)acetyl-CoA <=> 2-Oxepin-2(3H)-ylideneacetyl-CoA (R09837, EC 5.3.3.18). Catalysed by 2-(1,2-epoxy-1,2-dihydrophenyl)acetyl-CoA isomerase: D8W71_14840.
4) 2-Oxepin-2(3H)-ylideneacetyl-CoA <=> 3-Oxo-5,6-dehydrosuberyl-CoA semialdehyde. Reaction R09836. No gene is listed for this step.
5) 3-Oxo-5,6-dehydrosuberyl-CoA semialdehyde <=> 3-Oxo-5,6-dehydrosuberyl-CoA. Reaction R09820. No gene is listed for this step.
6) 3-Oxo-5,6-dehydrosuberyl-CoA <=> 5-Carboxy-2-pentenoyl-CoA. 3-Oxo-5,6-dehydrosuberyl-CoA + CoA <=> 5-Carboxy-2-pentenoyl-CoA + Acetyl-CoA (R09839, EC 2.3.1.223). Catalysed by 2-(1,2-epoxy-1,2-dihydrophenyl)acetyl-CoA isomerase: D8W71_14840.
7) 5-Carboxy-2-pentenoyl-CoA <=> (3S)-3-Hydroxyadipyl-CoA. 5-Carboxy-2-pentenoyl-CoA + H2O <=> (3S)-3-Hydroxyadipyl-CoA (R06942, EC 4.2.1.17). Catalysed by enoyl-CoA hydratase: D8W71_14555; 3-hydroxyacyl-CoA dehydrogenase / enoyl-CoA hydratase / 3-hydroxybutyryl-CoA epimerase: D8W71_01025.
8) (3S)-3-Hydroxyadipyl-CoA <=> 3-Oxoadipyl-CoA. (3S)-3-Hydroxyadipyl-CoA + NAD+ <=> 3-Oxoadipyl-CoA + NADH + H+ (R06941, EC 1.1.1.157, 1.1.1.35). Catalysed by 3-hydroxybutyryl-CoA dehydrogenase: D8W71_05520, D8W71_25505; 3-hydroxyacyl-CoA dehydrogenase / enoyl-CoA hydratase / 3-hydroxybutyryl-CoA epimerase: D8W71_01025.
9) 3-Oxoadipyl-CoA <=> Succinyl-CoA. Succinyl-CoA + Acetyl-CoA <=> CoA + 3-Oxoadipyl-CoA (R00829, EC 2.3.1.16). Catalysed by acetyl-CoA acyltransferase: D8W71_08005, D8W71_26710, D8W71_26840, D8W71_04685, D8W71_16105.

Ectoine biosynthesis, aspartate => ectoine (module M00033, partly present):
1) L-Aspartate <=> 4-Phospho-L-aspartate. ATP + L-Aspartate <=> ADP + 4-Phospho-L-aspartate (R00480, EC 2.7.2.4). Catalysed by aspartate kinase: D8W71_00845.
2) 4-Phospho-L-aspartate <=> L-Aspartate 4-semialdehyde. L-Aspartate 4-semialdehyde + Orthophosphate + NADP+ <=> 4-Phospho-L-aspartate + NADPH + H+ (R02291, EC 1.2.1.11). Catalysed by aspartate-semialdehyde dehydrogenase: D8W71_00840.
3) L-Aspartate 4-semialdehyde <=> L-2,4-Diaminobutanoate. L-Glutamate + L-Aspartate 4-semialdehyde <=> 2-Oxoglutarate + L-2,4-Diaminobutanoate (R06977, EC 2.6.1.76). Catalysed by diaminobutyrate-2-oxoglutarate transaminase: ectB (D8W71_19905).
4) L-2,4-Diaminobutanoate <=> N(gamma)-Acetyldiaminobutyrate. Reaction R06978. No gene is listed for this step.
5) N(gamma)-Acetyldiaminobutyrate <=> Ectoine. N(gamma)-Acetyldiaminobutyrate <=> H2O + Ectoine (R06979, EC 4.2.1.108). Catalysed by L-ectoine synthase: D8W71_19910.

Assimilatory nitrate reduction, nitrate => ammonia (module M00531, partly present):
1) Nitrate <=> Nitrite. Reaction R00791 or R00794 or R00796 or R00798. No gene is listed for this step.
2) Nitrite <=> Ammonia. Ammonia + 3 NAD+ + 2 H2O <=> Nitrite + 3 NADH + 3 H+ (R00787, EC 1.7.1.15, 1.7.1.4). Catalysed by nitrite reductase (NADH) large subunit: D8W71_14150; nitrite reductase (NADH) small subunit: nirD (D8W71_14155); nitrite reductase [NAD(P)H] small subunit: D8W71_16975; nitrite reductase [NAD(P)H] large subunit: D8W71_16980. Alternatively: Ammonia + 3 NADP+ + 2 H2O <=> Nitrite + 3 NADPH + 3 H+ (R00789, EC 1.7.1.4). Catalysed by nitrite reductase [NAD(P)H] small subunit: D8W71_16975; nitrite reductase [NAD(P)H] large subunit: D8W71_16980.

Catechol ortho-cleavage, catechol => 3-oxoadipate (module M00568, partly present):
1) Catechol <=> cis,cis-Muconate. Catechol + Oxygen <=> cis,cis-Muconate (R00817, EC 1.13.11.1). Catalysed by catechol 1,2-dioxygenase: catA (D8W71_17920).
2) cis,cis-Muconate <=> (S)-5-Oxo-2,5-dihydrofuran-2-acetate. Reaction R06989. No gene is listed for this step.
3) (S)-5-Oxo-2,5-dihydrofuran-2-acetate <=> 2-Oxo-2,3-dihydrofuran-5-acetate (R06990, EC 5.3.3.4). Catalysed by muconolactone D-isomerase: catC (D8W71_17925).
4) 2-Oxo-2,3-dihydrofuran-5-acetate <=> 3-Oxoadipate. Reaction R02991. No gene is listed for this step.

Further reactions:
  Acetyl-CoA <=> Malonyl-CoA. ATP + Acetyl-CoA + HCO3- <=> ADP + Orthophosphate + Malonyl-CoA (R00742, EC 6.4.1.2). Catalysed by acetyl-CoA carboxylase biotin carboxyl carrier protein: D8W71_14055; acetyl-CoA/propionyl-CoA/long-chain acyl-CoA carboxylase, biotin carboxylase, biotin carboxyl carrier protein: D8W71_01540, D8W71_13765; acetyl-CoA/propionyl-CoA carboxylase carboxyl transferase subunit: D8W71_19335.
  3-Hydroxypropionyl-CoA <=> Propenoyl-CoA. 3-Hydroxypropionyl-CoA <=> Propenoyl-CoA + H2O (R03045, EC 4.2.1.17). Catalysed by enoyl-CoA hydratase: D8W71_14555; 3-hydroxyacyl-CoA dehydrogenase / enoyl-CoA hydratase / 3-hydroxybutyryl-CoA epimerase: D8W71_01025.
  Propenoyl-CoA <=> Propanoyl-CoA. Propanoyl-CoA + NADP+ <=> Propenoyl-CoA + NADPH + H+ (R00919, EC 1.3.1.-). Catalysed by acrylyl-CoA reductase (NADPH): D8W71_04930.
  Propanoyl-CoA <=> (S)-Methylmalonyl-CoA. ATP + Propanoyl-CoA + HCO3- <=> ADP + Orthophosphate + (S)-Methylmalonyl-CoA (R01859, EC 6.4.1.3). Catalysed by acetyl-CoA/propionyl-CoA/long-chain acyl-CoA carboxylase, biotin carboxylase, biotin carboxyl carrier protein: D8W71_01540, D8W71_13765; acetyl-CoA/propionyl-CoA carboxylase carboxyl transferase subunit: D8W71_19335; propionyl-CoA/long-chain acyl-CoA carboxylase carboxyl transferase subunit: D8W71_13830; acyl-CoA carboxylase epsilon subunit: D8W71_13825.
  (S)-Methylmalonyl-CoA <=> (R)-Methylmalonyl-CoA. (R)-Methylmalonyl-CoA <=> (S)-Methylmalonyl-CoA (R02765, EC 5.1.99.1). Catalysed by methylmalonyl-CoA/ethylmalonyl-CoA epimerase: D8W71_11290, D8W71_11360, mce (D8W71_21455).
  (R)-Methylmalonyl-CoA <=> Succinyl-CoA (R00833, EC 5.4.99.2). Catalysed by methylmalonyl-CoA mutase: mutA (D8W71_16825), D8W71_16830.
  2-Hydroxymuconate semialdehyde <=> 2-Hydroxy-2,4-pentadienoate. 2-Hydroxy-2,4-pentadienoate + Formate <=> 2-Hydroxymuconate semialdehyde + H2O (R02604, EC 3.7.1.9). Catalysed by 2-hydroxymuconate-semialdehyde hydrolase: D8W71_11840.
  2-Hydroxy-5-methyl-cis,cis-muconic semialdehyde <=> 2-Hydroxy-cis-hex-2,4-dienoate. 2-Hydroxy-5-methyl-cis,cis-muconic semialdehyde + H2O <=> Formate + 2-Hydroxy-cis-hex-2,4-dienoate (R05865, EC 3.7.1.9). Catalysed by 2-hydroxymuconate-semialdehyde hydrolase: D8W71_11840.
  (2S)-Ethylmalonyl-CoA <=> (2R)-Ethylmalonyl-CoA (R09979, EC 5.1.99.1). Catalysed by methylmalonyl-CoA/ethylmalonyl-CoA epimerase: D8W71_11290, D8W71_11360, mce.
  Oxaloacetate + Acetyl-CoA <=> Citrate. Citrate + CoA <=> Acetyl-CoA + H2O + Oxaloacetate (R00351, EC 2.3.3.1, 2.3.3.5). Catalysed by citrate synthase: D8W71_06545, D8W71_06550, D8W71_09955, D8W71_09980; 2-methylcitrate synthase: D8W71_01425.
  Isocitrate <=> Oxalosuccinate. Isocitrate + NADP+ <=> Oxalosuccinate + NADPH + H+ (R01899, EC 1.1.1.42). Catalysed by isocitrate dehydrogenase: D8W71_22345.
  Oxalosuccinate <=> 2-Oxoglutarate. Oxalosuccinate <=> 2-Oxoglutarate + CO2 (R00268, EC 1.1.1.42). Catalysed by isocitrate dehydrogenase: D8W71_22345.
  2-Oxoglutarate <=> L-Glutamate. L-Glutamate + NADP+ + H2O <=> 2-Oxoglutarate + Ammonia + NADPH + H+ (R00248, EC 1.4.1.13). Catalysed by glutamate synthase (NADPH) large chain: D8W71_03410, D8W71_18375, D8W71_21575; glutamate synthase (NADPH) small chain: D8W71_03405, D8W71_18370.
  L-2-Aminoadipate 6-semialdehyde <=> L-2-Aminoadipate (R13037). Catalysed by L-aminoadipate-semialdehyde dehydrogenase: D8W71_03255.
  Glycine <=> L-Serine. 5,10-Methylenetetrahydrofolate + Glycine + H2O <=> Tetrahydrofolate + L-Serine (R00945, EC 2.1.2.1). Catalysed by glycine hydroxymethyltransferase: D8W71_22860, D8W71_24345.
  Hydroxypyruvate <=> D-Glycerate. D-Glycerate + NAD+ <=> Hydroxypyruvate + NADH + H+ (R01388, EC 1.1.1.26). Catalysed by glyoxylate reductase: D8W71_10405.
  D-Glycerate <=> 2-Phospho-D-glycerate. D-Glycerate + ATP <=> 2-Phospho-D-glycerate + ADP (R08572, EC 2.7.1.165). Catalysed by glycerate 2-kinase: D8W71_01785, D8W71_18985, D8W71_20325, D8W71_23395.
  2-Phospho-D-glycerate <=> Phosphoenolpyruvate. 2-Phospho-D-glycerate <=> Phosphoenolpyruvate + H2O (R00658, EC 4.2.1.11). Catalysed by enolase 1/2/3: D8W71_11155.
  Benzoate <=> (1R,6S)-1,6-Dihydroxycyclohexa-2,4-diene-1-carboxylate. Benzoate + NADH + H+ + Oxygen <=> (1R,6S)-1,6-Dihydroxycyclohexa-2,4-diene-1-carboxylate + NAD+ (R05621, EC 1.14.12.10). Catalysed by benzoate/toluate 1,2-dioxygenase subunit alpha: benA (D8W71_17905); benzoate/toluate 1,2-dioxygenase subunit beta: benB (D8W71_17900).
